Cardiolipin Biosynthesis CL(14:0/14:0/14:0/25:0) (SMP0198792)

Organism: Homo sapiens
Category: Metabolic

Description
Cardiolipin (CL) is an important component of the inner mitochondrial membrane where it constitutes about 20% of the total lipid composition. It is essential for the optimal function of numerous enzymes that are involved in mitochondrial energy metabolism (Wikipedia). Cardiolipin biosynthesis occurs mainly in the mitochondria, but there also exists an alternative synthesis route for CDP-diacylglycerol that takes place in the endoplasmic reticulum. This second route may supplement this pathway. All membrane-localized enzymes are coloured dark green in the image. First, dihydroxyacetone phosphate (or glycerone phosphate) from glycolysis is used by the cytosolic enzyme glycerol-3-phosphate dehydrogenase [NAD(+)] to synthesize sn-glycerol 3-phosphate. Second, the mitochondrial outer membrane enzyme glycerol-3-phosphate acyltransferase esterifies an acyl-group to the sn-1 position of sn-glycerol 3-phosphate to form 1-acyl-sn-glycerol 3-phosphate (lysophosphatidic acid or LPA). Third, the enzyme 1-acyl-sn-glycerol-3-phosphate acyltransferase converts LPA into phosphatidic acid (PA or 1,2-diacyl-sn-glycerol 3-phosphate) by esterifying an acyl-group to the sn-2 position of the glycerol backbone. PA is then transferred to the inner mitochondrial membrane to continue cardiolipin synthesis. Fourth, magnesium-dependent phosphatidate cytidylyltransferase catalyzes the conversion of PA into CDP-diacylglycerol. Fifth, CDP-diacylglycerol--glycerol-3-phosphate 3-phosphatidyltransferase synthesizes phosphatidylglycerophosphate (PGP). Sixth, phosphatidylglycerophosphatase and protein-tyrosine phosphatase dephosphorylates PGP to form phosphatidylglycerol (PG). Last, cardiolipin synthase catalyzes the synthesis of cardiolipin by transferring a phosphatidyl group from a second CDP-diacylglycerol to PG. It requires a divalent metal cation cofactor.

Reactions among these elements
1. Dihydroxyacetone phosphate + NADH => Glycerol 3-phosphate + NAD; enzyme: Glycerol-3-phosphate dehydrogenase [NAD(+)], cytoplasmic (GPD1)
2. CDP-DG(14:0/14:0) + Glycerol 3-phosphate => PGP(14:0/14:0) + Cytidine monophosphate; enzyme: CDP-diacylglycerol--glycerol-3-phosphate 3-phosphatidyltransferase, mitochondrial
3. Tetradecanoyl-CoA  + Glycerol 3-phosphate => Coenzyme A + LysoPA(14:0/0:0); enzyme: Glycerol-3-phosphate acyltransferase (GPAM), glycerol-3-phosphate acyltransferase
4. LysoPA(14:0/0:0) + Tetradecanoyl-CoA  => Coenzyme A + PA(14:0/14:0); enzyme: 1-Acyl-sn-glycerol-3-phosphate acyltransferase epsilon

Proteins
Glycerol-3-phosphate dehydrogenase [NAD(+)], cytoplasmic (GPD1, P21695); 1-Acyl-sn-glycerol-3-phosphate acyltransferase epsilon (AGPAT5, Q9NUQ2); Phosphatidate cytidylyltransferase 2 (CDS2, O95674); CDP-diacylglycerol--glycerol-3-phosphate 3-phosphatidyltransferase, mitochondrial (PGS1, Q32NB8); Phosphatidylglycerophosphatase and protein-tyrosine phosphatase 1 (PTPMT1, Q8WUK0); Cardiolipin synthase (CRLS1, Q9UJA2); Glycerol-3-phosphate acyltransferase

Genes in the diagram
GPAM

Metabolites
CDP-DG(14:0/14:0); Coenzyme A; Cytidine monophosphate; Cytidine triphosphate; Dihydroxyacetone phosphate; Glycerol 3-phosphate; Hydrogen Ion; LysoPA(14:0/0:0); NAD; NADH; PA(14:0/14:0); PG(16:0/16:0); PGP(14:0/14:0); Phosphate; Pyrophosphate; Tetradecanoyl-CoA ; Water

References
PMID 16678169, PMID 21173190, PMID 22409430, PMID 16460752, PMID 24549054, PMID 7772607, PMID 14702039, PMID 17974005